2-Oxocarboxylic acid metabolism - Bifidobacterium adolescentis 22L
KEGG pathway badl01210
Organism: Bifidobacterium adolescentis 22L (Prokaryotes > Bacteria > Actinomycetota > Bifidobacterium)
Projected from a reference pathway through KEGG orthologs, so not all of it need apply to this organism.
Class: Pathway map

2-Oxocarboxylic acids, also called 2-oxo acids and alpha-keto acids, are the most elementary set of metabolites that includes pyruvate (2-oxopropanoate), 2-oxobutanoate, oxaloacetate (2-oxosuccinate) and 2-oxoglutarate. This diagram illustrates the architecture of chain extension and modification reaction modules for 2-oxocarboxylic acids. The chain extension module RM001 is a tricarboxylic pathway where acetyl-CoA derived carbon is used to extend the chain length by one. The chain modification modules RM002 (including RM032) and RM033, together with a reductive amination step (RC00006 or RC00036), generate basic and branched-chain amino acids, respectively. The modification module RM030 is used in the biosynthesis of glucosinolates, a class of plant secondary metabolites, for conversion to oxime followed by addition of thio-glucose moiety. Furthermore, the chain extension from 2-oxoadipate to 2-oxosuberate is followed by coenzyme B biosynthesis in methonogenic archaea.

[Valine/isoleucine biosynthesis, pyruvate => valine / 2-oxobutanoate => isoleucine (module M00019, complete in this genome)]
1. Pyruvate => (S)-2-Acetolactate. (S)-2-Acetolactate + CO2 <=> 2 Pyruvate (R00226, EC 2.2.1.6). Catalysed by acetolactate synthase I/II/III large subunit: BADO_0229; acetolactate synthase I/III small subunit: BADO_0228.
2. (S)-2-Acetolactate <=> 3-Hydroxy-3-methyl-2-oxobutanoic acid (R05071, EC 1.1.1.86). Catalysed by ketol-acid reductoisomerase: BADO_0070, BADO_0071.
3. 3-Hydroxy-3-methyl-2-oxobutanoic acid => (R)-2,3-Dihydroxy-3-methylbutanoate. (R)-2,3-Dihydroxy-3-methylbutanoate + NADP+ <=> 3-Hydroxy-3-methyl-2-oxobutanoic acid + NADPH + H+ (R04440, EC 1.1.1.86). Catalysed by ketol-acid reductoisomerase: BADO_0070, BADO_0071.
  Alternative to steps 2-3: (S)-2-Acetolactate => (R)-2,3-Dihydroxy-3-methylbutanoate. (R)-2,3-Dihydroxy-3-methylbutanoate + NADP+ <=> (S)-2-Acetolactate + NADPH + H+ (R04439, EC 1.1.1.86). Catalysed by ketol-acid reductoisomerase: BADO_0070, BADO_0071.
4. (R)-2,3-Dihydroxy-3-methylbutanoate => 3-Methyl-2-oxobutanoic acid. (R)-2,3-Dihydroxy-3-methylbutanoate <=> 3-Methyl-2-oxobutanoic acid + H2O (R04441, EC 4.2.1.9). Catalysed by dihydroxy-acid dehydratase: BADO_0552.
5. 3-Methyl-2-oxobutanoic acid <=> L-Valine. L-Valine + 2-Oxoglutarate <=> 3-Methyl-2-oxobutanoic acid + L-Glutamate (R01214, EC 2.6.1.42). Catalysed by branched-chain amino acid aminotransferase: BADO_0791.
6. New starting compound: 2-Oxobutanoate => (S)-2-Aceto-2-hydroxybutanoate. Pyruvate + 2-Oxobutanoate <=> (S)-2-Aceto-2-hydroxybutanoate + CO2 (R08648, EC 2.2.1.6). Catalysed by acetolactate synthase I/II/III large subunit: BADO_0229; acetolactate synthase I/III small subunit: BADO_0228.
7. (S)-2-Aceto-2-hydroxybutanoate <=> (R)-3-Hydroxy-3-methyl-2-oxopentanoate (R05069, EC 1.1.1.86). Catalysed by ketol-acid reductoisomerase: BADO_0070, BADO_0071.
8. (R)-3-Hydroxy-3-methyl-2-oxopentanoate => (R)-2,3-Dihydroxy-3-methylpentanoate. (R)-2,3-Dihydroxy-3-methylpentanoate + NADP+ <=> (R)-3-Hydroxy-3-methyl-2-oxopentanoate + NADPH + H+ (R05068, EC 1.1.1.86). Catalysed by ketol-acid reductoisomerase: BADO_0070, BADO_0071.
9. (R)-2,3-Dihydroxy-3-methylpentanoate => (S)-3-Methyl-2-oxopentanoic acid. (R)-2,3-Dihydroxy-3-methylpentanoate <=> (S)-3-Methyl-2-oxopentanoic acid + H2O (R05070, EC 4.2.1.9). Catalysed by dihydroxy-acid dehydratase: BADO_0552.
10. (S)-3-Methyl-2-oxopentanoic acid <=> L-Isoleucine. L-Isoleucine + 2-Oxoglutarate <=> (S)-3-Methyl-2-oxopentanoic acid + L-Glutamate (R02199, EC 2.6.1.42). Catalysed by branched-chain amino acid aminotransferase: BADO_0791.

[Citrate cycle, first carbon oxidation, oxaloacetate => 2-oxoglutarate (module M00010, complete in this genome)]
1. Oxaloacetate + Acetyl-CoA => Citrate. Citrate + CoA <=> Acetyl-CoA + H2O + Oxaloacetate (R00351, EC 2.3.3.1). Catalysed by citrate synthase: BADO_0476.
2. Citrate => Isocitrate. Citrate <=> cis-Aconitate + H2O (R01325, EC 4.2.1.3). Catalysed by aconitate hydratase A / 2-methylisocitrate dehydratase: BADO_1102. Then: Isocitrate <=> cis-Aconitate + H2O (R01900, EC 4.2.1.3). Catalysed by aconitate hydratase A / 2-methylisocitrate dehydratase: BADO_1102. Alternatively: Citrate <=> Isocitrate (R01324, EC 4.2.1.3). Catalysed by aconitate hydratase A / 2-methylisocitrate dehydratase: BADO_1102.
3. Isocitrate => 2-Oxoglutarate. Isocitrate + NADP+ <=> Oxalosuccinate + NADPH + H+ (R01899, EC 1.1.1.42). Catalysed by isocitrate dehydrogenase: BADO_0825. Then: Oxalosuccinate <=> 2-Oxoglutarate + CO2 (R00268, EC 1.1.1.42). Catalysed by isocitrate dehydrogenase: BADO_0825. Alternatively: Isocitrate + NADP+ <=> 2-Oxoglutarate + CO2 + NADPH + H+ (R00267, EC 1.1.1.42). Catalysed by isocitrate dehydrogenase: BADO_0825.

[Ornithine biosynthesis, glutamate => ornithine (module M00028, complete in this genome)]
1. L-Glutamate => N-Acetyl-L-glutamate. Acetyl-CoA + L-Glutamate <=> CoA + N-Acetyl-L-glutamate (R00259, EC 2.3.1.1). Catalysed by glutamate N-acetyltransferase / amino-acid N-acetyltransferase: BADO_0989; N-acetylglutamate synthase: BADO_1717.
2. N-Acetyl-L-glutamate => N-Acetyl-L-glutamate 5-phosphate. ATP + N-Acetyl-L-glutamate <=> ADP + N-Acetyl-L-glutamate 5-phosphate (R02649, EC 2.7.2.8). Catalysed by acetylglutamate kinase: BADO_0988.
3. N-Acetyl-L-glutamate 5-phosphate => N-Acetyl-L-glutamate 5-semialdehyde. N-Acetyl-L-glutamate 5-semialdehyde + Orthophosphate + NADP+ <=> N-Acetyl-L-glutamate 5-phosphate + NADPH + H+ (R03443, EC 1.2.1.38). Catalysed by N-acetyl-gamma-glutamyl-phosphate reductase: BADO_0990.
4. N-Acetyl-L-glutamate 5-semialdehyde => N-Acetylornithine. N-Acetylornithine + 2-Oxoglutarate <=> N-Acetyl-L-glutamate 5-semialdehyde + L-Glutamate (R02283, EC 2.6.1.11). Catalysed by acetylornithine/N-succinyldiaminopimelate aminotransferase: BADO_0987.
5. N-Acetylornithine => L-Ornithine. N-Acetylornithine + L-Glutamate <=> L-Ornithine + N-Acetyl-L-glutamate (R02282, EC 2.3.1.35). Catalysed by glutamate N-acetyltransferase / amino-acid N-acetyltransferase: BADO_0989.

[Leucine biosynthesis, 2-oxoisovalerate => 2-oxoisocaproate (module M00432, complete in this genome)]
1. 3-Methyl-2-oxobutanoic acid + Acetyl-CoA => alpha-Isopropylmalate. alpha-Isopropylmalate + CoA <=> Acetyl-CoA + 3-Methyl-2-oxobutanoic acid + H2O (R01213, EC 2.3.3.13). Catalysed by 2-isopropylmalate synthase: BADO_0156.
2. alpha-Isopropylmalate => (2R,3S)-3-Isopropylmalate. alpha-Isopropylmalate <=> 2-Isopropylmaleate + H2O (R03968, EC 4.2.1.33). Catalysed by 3-isopropylmalate/(R)-2-methylmalate dehydratase large subunit: BADO_0187; 3-isopropylmalate/(R)-2-methylmalate dehydratase small subunit: BADO_0188. Then: (2R,3S)-3-Isopropylmalate <=> 2-Isopropylmaleate + H2O (R04001, EC 4.2.1.33). Catalysed by 3-isopropylmalate/(R)-2-methylmalate dehydratase large subunit: BADO_0187; 3-isopropylmalate/(R)-2-methylmalate dehydratase small subunit: BADO_0188.
3. (2R,3S)-3-Isopropylmalate => 4-Methyl-2-oxopentanoate. (2R,3S)-3-Isopropylmalate + NAD+ <=> (2S)-2-Isopropyl-3-oxosuccinate + NADH + H+ (R04426, EC 1.1.1.85). Catalysed by 3-isopropylmalate dehydrogenase: BADO_1386. Then: 4-Methyl-2-oxopentanoate + CO2 <=> (2S)-2-Isopropyl-3-oxosuccinate (R01652). Non-enzymatic.

[Isoleucine biosynthesis, pyruvate => 2-oxobutanoate (module M00535, partly present)]
1. Pyruvate => (R)-2-Methylmalate. Reaction R07399. No gene is listed for this step.
2. (R)-2-Methylmalate => 2-Methylmaleate. (R)-2-Methylmalate <=> 2-Methylmaleate + H2O (R03896, EC 4.2.1.35). Catalysed by 3-isopropylmalate/(R)-2-methylmalate dehydratase large subunit: BADO_0187; 3-isopropylmalate/(R)-2-methylmalate dehydratase small subunit: BADO_0188.
3. 2-Methylmaleate => D-erythro-3-Methylmalate. 2-Methylmaleate + H2O <=> D-erythro-3-Methylmalate (R03898, EC 4.2.1.35). Catalysed by 3-isopropylmalate/(R)-2-methylmalate dehydratase large subunit: BADO_0187; 3-isopropylmalate/(R)-2-methylmalate dehydratase small subunit: BADO_0188.
4. D-erythro-3-Methylmalate => 2-Oxobutanoate. 2-Oxobutanoate + CO2 + NADH + H+ <=> D-erythro-3-Methylmalate + NAD+ (R00994, EC 1.1.1.85). Catalysed by 3-isopropylmalate dehydrogenase: BADO_1386.

[Further reactions]
  L-Aspartate => 4-Phospho-L-aspartate. ATP + L-Aspartate <=> ADP + 4-Phospho-L-aspartate (R00480, EC 2.7.2.4). Catalysed by aspartate kinase: BADO_0149.
  4-Phospho-L-aspartate => L-Aspartate 4-semialdehyde. L-Aspartate 4-semialdehyde + Orthophosphate + NADP+ <=> 4-Phospho-L-aspartate + NADPH + H+ (R02291, EC 1.2.1.11). Catalysed by aspartate-semialdehyde dehydrogenase: BADO_0151.
  2-Oxoglutarate <=> L-Glutamate. L-Alanine + 2-Oxoglutarate <=> Pyruvate + L-Glutamate (R00258, EC 2.6.1.2). Catalysed by alanine-synthesizing transaminase: BADO_0884, BADO_1013.
  Links 2-Oxoglutarate + L-Phenylalanine and L-Glutamate + Phenylpyruvate. L-Phenylalanine + 2-Oxoglutarate <=> Phenylpyruvate + L-Glutamate (R00694, EC 2.6.1.1). Catalysed by aspartate aminotransferase: BADO_0253; aspartate aminotransferase: BADO_0204.
  Links 2-Oxoglutarate + L-Tyrosine and L-Glutamate + 3-(4-Hydroxyphenyl)pyruvate. L-Tyrosine + 2-Oxoglutarate <=> 3-(4-Hydroxyphenyl)pyruvate + L-Glutamate (R00734, EC 2.6.1.1). Catalysed by aspartate aminotransferase: BADO_0253; aspartate aminotransferase: BADO_0204.
  2-Oxoglutarate => Succinyl-CoA. 2-Oxoglutarate + CoA + NAD+ <=> Succinyl-CoA + CO2 + NADH + H+ (R08549, EC 1.2.1.105). Catalysed by dihydrolipoyl dehydrogenase: BADO_1001.
  2-Oxoadipate => Glutaryl-CoA. 2-Oxoadipate + CoA + NAD+ <=> Glutaryl-CoA + CO2 + NADH + H+ (R01933, EC 1.2.1.-). Catalysed by dihydrolipoyl dehydrogenase: BADO_1001.
  Pyruvate => Acetyl-CoA. Pyruvate + CoA + NAD+ <=> Acetyl-CoA + CO2 + NADH + H+ (R00209, EC 1.2.1.104). Catalysed by dihydrolipoyl dehydrogenase: BADO_1001.
  3-Methyl-2-oxobutanoic acid => 2-Methylpropanoyl-CoA. 3-Methyl-2-oxobutanoic acid + CoA + NAD+ <=> 2-Methylpropanoyl-CoA + CO2 + NADH + H+ (R01210, EC 1.2.1.25). Catalysed by dihydrolipoyl dehydrogenase: BADO_1001.
  2-Oxobutanoate <=> (S)-2-Aminobutanoate. (S)-2-Aminobutanoate + 2-Oxoglutarate <=> 2-Oxobutanoate + L-Glutamate (R10991, EC 2.6.1.42). Catalysed by branched-chain amino acid aminotransferase: BADO_0791.
  (S)-3-Methyl-2-oxopentanoic acid => (S)-2-Methylbutanoyl-CoA. (S)-3-Methyl-2-oxopentanoic acid + CoA + NAD+ <=> (S)-2-Methylbutanoyl-CoA + CO2 + NADH + H+ (R03171, EC 1.2.1.25). Catalysed by dihydrolipoyl dehydrogenase: BADO_1001.
  Oxaloacetate <=> L-Aspartate. L-Aspartate + 2-Oxoglutarate <=> Oxaloacetate + L-Glutamate (R00355, EC 2.6.1.1). Catalysed by aspartate aminotransferase: BADO_0253; aspartate aminotransferase: BADO_0204.
  alpha-Isopropylmalate => (2R,3S)-3-Isopropylmalate. (2R,3S)-3-Isopropylmalate <=> alpha-Isopropylmalate (R10170, EC 4.2.1.33). Catalysed by 3-isopropylmalate/(R)-2-methylmalate dehydratase large subunit: BADO_0187; 3-isopropylmalate/(R)-2-methylmalate dehydratase small subunit: BADO_0188.
  (2R,3S)-3-Isopropylmalate => 4-Methyl-2-oxopentanoate. (2R,3S)-3-Isopropylmalate + NAD+ <=> 4-Methyl-2-oxopentanoate + CO2 + NADH + H+ (R10052, EC 1.1.1.85). Catalysed by 3-isopropylmalate dehydrogenase: BADO_1386.
  4-Methyl-2-oxopentanoate <=> L-Leucine. L-Leucine + 2-Oxoglutarate <=> 4-Methyl-2-oxopentanoate + L-Glutamate (R01090, EC 2.6.1.42). Catalysed by branched-chain amino acid aminotransferase: BADO_0791.
  4-Methyl-2-oxopentanoate => 3-Methylbutanoyl-CoA. 4-Methyl-2-oxopentanoate + CoA + NAD+ <=> 3-Methylbutanoyl-CoA + CO2 + NADH + H+ (R01651, EC 1.2.1.25). Catalysed by dihydrolipoyl dehydrogenase: BADO_1001.
  2-(2'-Methylthio)ethylmalic acid <=> 3-(2'-Methylthio)ethylmalic acid (R08620, EC 4.2.1.170). Catalysed by 3-isopropylmalate/(R)-2-methylmalate dehydratase large subunit: BADO_0187.
  Links 2-Oxo-5-methylthiopentanoic acid and Homomethionine. 2-Oxo-5-methylthiopentanoic acid + L-Amino acid <=> Homomethionine + 2-Oxo acid (R08622, EC 2.6.1.-). Catalysed by branched-chain amino acid aminotransferase: BADO_0791.
  2-(3'-Methylthio)propylmalic acid <=> 3-(3'-Methylthio)propylmalic acid (R08624, EC 4.2.1.170). Catalysed by 3-isopropylmalate/(R)-2-methylmalate dehydratase large subunit: BADO_0187.
  Links 2-Oxo-6-methylthiohexanoic acid and Dihomomethionine. 2-Oxo-6-methylthiohexanoic acid + L-Amino acid <=> Dihomomethionine + 2-Oxo acid (R08626, EC 2.6.1.-). Catalysed by branched-chain amino acid aminotransferase: BADO_0791.
  2-(4'-Methylthio)butylmalic acid <=> 3-(4'-Methylthio)butylmalic acid (R08628, EC 4.2.1.170). Catalysed by 3-isopropylmalate/(R)-2-methylmalate dehydratase large subunit: BADO_0187.
  2-(5'-Methylthio)pentylmalic acid <=> 3-(5'-Methylthio)pentylmalic acid (R08634, EC 4.2.1.170). Catalysed by 3-isopropylmalate/(R)-2-methylmalate dehydratase large subunit: BADO_0187.
  2-(6'-Methylthio)hexylmalic acid <=> 3-(6'-Methylthio)hexylmalic acid (R08641, EC 4.2.1.170). Catalysed by 3-isopropylmalate/(R)-2-methylmalate dehydratase large subunit: BADO_0187.
  2-(7'-Methylthio)heptylmalic acid <=> 3-(7'-Methylthio)heptylmalic acid (R08645, EC 4.2.1.170). Catalysed by 3-isopropylmalate/(R)-2-methylmalate dehydratase large subunit: BADO_0187.

[Modules complete in this genome]
  Valine/isoleucine biosynthesis, pyruvate => valine / 2-oxobutanoate => isoleucine (M00019)
  Ornithine biosynthesis, glutamate => ornithine (M00028)
  Citrate cycle, first carbon oxidation, oxaloacetate => 2-oxoglutarate (M00010)
  Leucine biosynthesis, 2-oxoisovalerate => 2-oxoisocaproate (M00432)

[Related pathways]
  Citrate cycle (TCA cycle); Arginine biosynthesis; Alanine, aspartate and glutamate metabolism; Glycine, serine and threonine metabolism; Cysteine and methionine metabolism; Valine, leucine and isoleucine biosynthesis; Lysine biosynthesis; Pyruvate metabolism; Propanoate metabolism; Methane metabolism
